A KEGG organism pathway
Organism: Synechococcus sp. CC9902 (Prokaryotes > Bacteria > Cyanobacteriota > Synechococcus)
The steps and any description are KEGG's general ones. This genome's genes are matched to them by orthology.

Reaction sequence 1 (genes listed for only part of it):
Step 1: Triacylglycerol => 1,2-Diacyl-sn-glycerol. Triacylglycerol + H2O <=> 1,2-Diacyl-sn-glycerol + Fatty acid (R02250, EC 3.1.1.3). Catalysed by triacylglycerol lipase: Syncc9902_0929.
Step 2: 1,2-Diacyl-sn-glycerol => 1-Acylglycerol. 1,2-Diacyl-sn-glycerol + H2O <=> 1-Acylglycerol + Fatty acid (R02687, EC 3.1.1.3). Catalysed by triacylglycerol lipase: Syncc9902_0929.
Step 3: 1-Acylglycerol => Glycerol. Reaction R01351. No gene is listed for this step.

Further reactions:
1-Acyl-sn-glycerol 3-phosphate => Phosphatidate. Phosphatidate + CoA <=> 1-Acyl-sn-glycerol 3-phosphate + Acyl-CoA (R02241, EC 2.3.1.51). Catalysed by 1-acyl-sn-glycerol-3-phosphate acyltransferase: Syncc9902_0304.
UDP-glucose => UDP-6-sulfoquinovose. UDP-glucose + Sulfite <=> UDP-6-sulfoquinovose + H2O (R05775, EC 3.13.1.1). Catalysed by UDP-sulfoquinovose synthase: Syncc9902_0049.
Glycerol => sn-Glycerol 3-phosphate. ATP + Glycerol <=> ADP + sn-Glycerol 3-phosphate (R00847, EC 2.7.1.30). Catalysed by glycerol kinase: Syncc9902_1835.
Acyl phosphate + sn-Glycerol 3-phosphate => 1-Acyl-sn-glycerol 3-phosphate. Acyl phosphate + sn-Glycerol 3-phosphate <=> 1-Acyl-sn-glycerol 3-phosphate + Orthophosphate (R12241, EC 2.3.1.275). Catalysed by acyl phosphate:glycerol-3-phosphate acyltransferase: Syncc9902_0572.
1,2-Diacyl-sn-glycerol => Phosphatidate. ATP + 1,2-Diacyl-sn-glycerol <=> ADP + Phosphatidate (R02240, EC 2.7.1.107). Catalysed by diacylglycerol kinase (ATP): Syncc9902_2127.
1,2-Diacyl-sn-glycerol => 3-D-Glucosyl-1,2-diacylglycerol. UDP-glucose + 1,2-Diacyl-sn-glycerol <=> UDP + 3-D-Glucosyl-1,2-diacylglycerol (R02689, EC 2.4.1.336). Catalysed by 1,2-diacylglycerol 3-beta-glucosyltransferase: Syncc9902_0057.
3-D-Glucosyl-1,2-diacylglycerol <=> 1,2-Diacyl-3-beta-D-galactosyl-sn-glycerol (R11080, EC 5.1.3.34). Catalysed by monoglucosyldiacylglycerol epimerase: Syncc9902_1713.
D-Glyceraldehyde <=> D-Glycerate. D-Glyceraldehyde + NAD+ + H2O <=> D-Glycerate + NADH + H+ (R01752, EC 1.2.1.3). Catalysed by aldehyde dehydrogenase (NAD+): Syncc9902_1838.
D-Glycerate => 3-Phospho-D-glycerate. ATP + D-Glycerate <=> ADP + 3-Phospho-D-glycerate (R01514, EC 2.7.1.31). Catalysed by D-glycerate 3-kinase: Syncc9902_1154.
Acyl-[acyl-carrier protein] => Acyl phosphate. Acyl-[acyl-carrier protein] + Orthophosphate <=> Acyl phosphate + Acyl-carrier protein (R12240, EC 2.3.1.274). Catalysed by phosphate acyltransferase: Syncc9902_0307.

Name of this pathway: Glycerolipid metabolism - Synechococcus sp. CC9902
KEGG pathway sye00561
Class: Metabolism > Lipid metabolism
